Citric acid cycle in Mus musculus
Subsystem of Mus musculus (BaloniLab/iMiceBrain), a genome-scale metabolic model of Mus musculus. It holds 19 reactions and 28 genes.

- ATP + CoA + Citrate => ADP + Orthophosphate + Acetyl Coenzyme A + Oxaloacetate in the cytoplasm. ATP-Citrate lyase (EC 2.3.3.8, 4.1.3.6), encoded by Acly.
- NAD+ + (S)-Malate <=> H+ + NADH + Oxaloacetate in the cytoplasm. Malate dehydrogenase (EC 1.1.1.299, 1.1.1.37), encoded by Mdh1b or Mdh1.
- NADP+ + Isocitric Acid => 2-Oxoglutarate + CO2 + NADPH in the peroxisome. Isocitrate dehydrogenase  NADP (EC 1.1.1.42), encoded by Idh1.
- FAD + Succinate <=> FADH2 + Fumarate in the mitochondrion. Succinate dehydrogenase (EC 1.3.5.1), encoded by Sdha and Sdhd and Sdhc and Sdhb.
- H2O + Fumarate <=> (S)-Malate in the mitochondrion. Fumarase  mitochondrial (EC 4.2.1.2), encoded by Fh1.
- NAD+ + (S)-Malate <=> H+ + NADH + Oxaloacetate in the mitochondrion. Malate dehydrogenase  mitochondrial (EC 1.1.1.299, 1.1.1.37), encoded by Mdh2 or Mdh1.
- H2O + Acetyl Coenzyme A + Oxaloacetate => H+ + CoA + Citrate in the mitochondrion. Citrate synthase (EC 2.3.3.1, 2.3.3.16, 2.3.3.3), encoded by Cs.
- Citrate <=> Isocitric Acid in the mitochondrion. Aconitate hydratase (EC 4.2.1.3), encoded by Aco2 or Aco1.
- NAD+ + Isocitric Acid => 2-Oxoglutarate + CO2 + NADH in the mitochondrion. Isocitrate dehydrogenase  NAD (EC 1.1.1.286, 1.1.1.41), encoded by (Idh3g and Idh3b and Idh3a) or (Idh3b and Idh3g and Idh3a) or (Idh3g and Idh3a and Idh3b).
- 2-Oxoglutarate + CoA + NAD+ => CO2 + NADH + Succinyl Coenzyme A in the mitochondrion. 2-oxoglutarate dehydrogenase (EC 1.2.1.52, 1.2.4.2, 1.8.1.4, 2.3.1.61), encoded by Ogdh and Dld and Pdhx and Dlst.
- CoA + GTP + Succinate <=> Orthophosphate + GDP + Succinyl Coenzyme A in the mitochondrion. Succinyl-CoA ligase (GDP-forming) (EC 6.2.1.4), encoded by Suclg1 and Suclg2.
- CoA + ATP + Succinate <=> ADP + Orthophosphate + Succinyl Coenzyme A in the mitochondrion. Succinate  CoA ligase  ADP forming (EC 6.2.1.5), encoded by Suclg1 and Sucla2.
- NADP+ + Isocitric Acid <=> NADPH + 2-Oxoglutarate + CO2 in the mitochondrion. Isocitrate dehydrogenase  NADP (EC 1.1.1.42), encoded by Idh2.
- 2-Oxoglutarate + L-Alanine <=> L-Glutamate + Pyruvate in the mitochondrion. L alanine transaminase  mitochondrial (EC 2.6.1.2), encoded by Gpt2 or Gpt.
- Ubiquinone-10 + Succinate => Ubiquinol-10 + Fumarate in the mitochondrion. Succinate:Ubiquinone Oxidoreductase, encoded by Sdha and Sdhb and Sdhc and Sdhd.
- Citrate <=> Isocitric Acid in the cytoplasm. Aconitate hydratase (EC 4.2.1.3), encoded by Ireb2 or Aco1.
- NADP+ + Isocitric Acid => NADPH + 2-Oxoglutarate + CO2 in the cytoplasm. Isocitrate dehydrogenase (NADP) (EC 1.1.1.42), encoded by Idh1.
- H2O + Fumarate <=> (S)-Malate in the cytoplasm. Fumarase (EC 4.2.1.2), encoded by Fh1.
- Citrate => Acetate + Oxaloacetate in the cytoplasm. Citrate lyase (EC 4.1.3.6), encoded by Clybl.

Genes: Acly, Aco2, Aco1, Ogdh, Dld, Pdhx, Dlst, Cs, Fh1, Idh3g, Idh3b, Idh3a, Idh1, Idh2, Mdh2, Mdh1, Sdha, Sdhd, Sdhc, Sdhb, Suclg1, Suclg2, Sucla2, Gpt2, Gpt, Ireb2, Clybl, Mdh1b